Pyrimidine catabolism in Enterococcus faecalis B3119
Subsystem of AGORA2 Enterococcus faecalis B3119, a genome-scale metabolic model of Enterococcus faecalis B3119, version 2.01. It holds 16 reactions and 12 genes.

1. Cytosine Deaminase (CSND), EC 3.5.4.1
   cytosine + H2O + H+ → Ammonium + uracil  (cytosol)
   Genes: SOW_RS08485 or SOW_RS20040 or SOW_RS19985 or SOW_RS08490

2. Pyrimidine-Nucleoside Phosphorylase (Uracil) (PYNP2r), EC 2.4.2.2, 2.4.2.3
   phosphate + Uridine ⇌ alpha-D-Ribose 1-phosphate + uracil  (cytosol)
   Genes: SOW_RS04830

3. pyrimidine nucleoside phosphorylase cytosine (PYNP1r), EC 2.4.2.2
   cytosine + alpha-D-Ribose 1-phosphate ⇌ Cytidine + phosphate  (cytosol)
   Genes: SOW_RS04830

4. Cytidine Deaminase (CYTD), EC 3.5.4.5
   Cytidine + H2O + H+ → Ammonium + Uridine  (cytosol)
   Genes: SOW_RS04840

5. DCMP Deaminase (DCMPDA), EC 3.5.4.12
   dCMP + H2O + H+ ⇌ dUMP + Ammonium  (cytosol)
   Genes: SOW_RS14880

6. 5-Nucleotidase (dUMP) (NTD1), EC 3.1.3.5, 3.1.3.89
   dUMP + H2O → Deoxyuridine + phosphate  (cytosol)
   Genes: SOW_RS04500

7. NAD dependent dihydoorotic acid dehydrogenase (DHORDnad)
   (S)-dihydroorotate + NAD+ → H+ + NADH + Orotate  (cytosol)
   Genes: 1157395.3.1729_11.peg or 1157395.3.1730_10.peg

8. Dihydropyrimidinase (5, 6-Dihydrouracil) (DHPM1), EC 3.5.2.2
   5,6-dihydrouracil + H2O → N-carbamoyl-beta-alaninate + H+  (cytosol)
   Genes: SOW_RS15330

9. Dihydropyrimidinase (Dihydrothymine) (DHPM2), EC 3.5.2.2
   5,6-dihydrothymine + H2O → 3-Ureidoisobutyrate + H+  (cytosol)
   Genes: SOW_RS15330

10. DUTP Diphosphatase (DUTPDP), EC 3.6.1.-, 3.6.1.23, 3.6.1.9
   dUTP + H2O → dUMP + H+ + Diphosphate  (cytosol)
   Genes: SOW_RS04395

11. 5-Methylcytosine aminohydrolase (MCSNAH1r), EC 3.5.4.1
   5-Methylcytosine + H2O + H+ → Ammonium + Thymine  (cytosol)
   Genes: SOW_RS19985 or SOW_RS08490 or SOW_RS20040 or SOW_RS08485

12. 5-Nucleotidase (UMP) (NTD2), EC 3.1.3.5
   H2O + UMP → phosphate + Uridine  (cytosol)
   Genes: SOW_RS04500

13. 5-Nucleotidase (dCMP) (NTD3), EC 3.1.3.5, 3.1.3.89
   dCMP + H2O → Deoxycytidine + phosphate  (cytosol)
   Genes: SOW_RS04500

14. Deoxycytidine Deaminase (DCYTD), EC 3.5.4.5
   Deoxycytidine + H2O + H+ → Deoxyuridine + Ammonium  (cytosol)
   Genes: SOW_RS04840

15. 5-Nucleotidase (CMP) (NTD4), EC 3.1.3.5, 3.1.3.91
   CMP + H2O → Cytidine + phosphate  (cytosol)
   Genes: SOW_RS04500

16. 5-Nucleotidase (dTMP) (NTD5), EC 3.1.3.35, 3.1.3.5, 3.1.3.89
   dTMP + H2O → phosphate + Thymidine  (cytosol)
   Genes: SOW_RS04500